De Novo Triacylglycerol Biosynthesis TG(18:1(9Z)/22:0/24:0) (SMP0075342, PW076358)

Organism: Bos taurus
Category: Metabolic

Summary:
A triglyceride (TG, triacylglycerol, TAG, or triacylglyceride) is an ester derived from glycerol and three fatty acids. Triglycerides are the main constituents of body fat in humans and other animals, as well as vegetable fat. They are also present in the blood to enable the bidirectional transference of adipose fat and blood glucose from the liver, and are a major component of human skin oils (Wikipedia). De novo biosynthesis of triglycerides is also known as the phosphatidic acid pathway, and it is mainly associated with the liver and adipose tissue. All membrane-localized enzymes are coloured dark green in the image. First, dihydroxyacetone phosphate (or glycerone phosphate) from glycolysis is used by the cytosolic enzyme glycerol-3-phosphate dehydrogenase [NAD(+)] to synthesize sn-glycerol 3-phosphate. Second, the mitochondrial outer membrane enzyme glycerol-3-phosphate acyltransferase esterifies an acyl-group to the sn-1 position of sn-glycerol 3-phosphate to form 1-acyl-sn-glycerol 3-phosphate (lysophosphatidic acid or LPA). The next three steps are localized to the endoplasmic reticulum membrane. The enzyme 1-acyl-sn-glycerol-3-phosphate acyltransferase converts LPA into phosphatidic acid (1,2-diacyl-sn-glycerol 3-phosphate) by esterifying an acyl-group to the sn-2 position of the glycerol backbone. Next, magnesium-dependent phosphatidate phosphatase catalyzes the conversion of phosphatidic acid into diacylglycerol. Last, the enzyme diacylglycerol O-acyltransferase synthesizes triacylglycerol from diacylglycerol and a fatty acyl-CoA.

Steps:
1. NADH + Dihydroxyacetone phosphate + Hydrogen Ion => NAD + Glycerol 3-phosphate; enzyme: Glycerol-3-phosphate dehydrogenase [NAD(+)], cytoplasmic (GPD1)
2. Oleoyl-CoA + Glycerol 3-phosphate => Coenzyme A + LPA(18:1(9Z)/0:0); enzyme: Dihydroxyacetone phosphate acyltransferase (GNPAT)
3. Transport: LPA(18:1(9Z)/0:0) [Mitochondrial Outer Membrane] => LPA(18:1(9Z)/0:0) [Endoplasmic Reticulum Membrane]
4. LPA(18:1(9Z)/0:0) + Docosanoyl-CoA => Coenzyme A + PA(18:1(9Z)/22:0); enzyme: 1-acyl-sn-glycerol-3-phosphate acyltransferase alpha (AGPAT1)
5. Water + PA(18:1(9Z)/22:0) => DG(18:1(9Z)/22:0/0:0) + Phosphate; enzyme: Lipin 1 (LPIN1)
6. Tetracosanoyl-CoA + DG(18:1(9Z)/22:0/0:0) => Coenzyme A + TG(18:1(9Z)/22:0/24:0); enzyme: Diacylglycerol O-acyltransferase 1 (DGAT1)

Linked pathways:
Glycolysis via Dihydroxyacetone phosphate

Proteins:
Glycerol-3-phosphate dehydrogenase [NAD(+)], cytoplasmic (GPD1, Q5EA88); Dihydroxyacetone phosphate acyltransferase (GNPAT, A4IF87); Lipin 1 (LPIN1, E1BPE8); Diacylglycerol O-acyltransferase 1 (DGAT1, Q8MK44); 1-acyl-sn-glycerol-3-phosphate acyltransferase alpha (AGPAT1, Q95JH2)

Metabolites:
Coenzyme A; DG(18:1(9Z)/22:0/0:0); Dihydroxyacetone phosphate; Docosanoyl-CoA; Glycerol 3-phosphate; Hydrogen Ion; LPA(18:1(9Z)/0:0); NAD; NADH; Oleoyl-CoA; PA(18:1(9Z)/22:0); Phosphate; TG(18:1(9Z)/22:0/24:0); Tetracosanoyl-CoA; Water